A KEGG organism pathway
Organism: Enterobacter hormaechei subsp. hoffmannii ECNIH3 (Prokaryotes > Bacteria > Enterobacteria > Enterobacter)
Projected from a reference pathway through KEGG orthologs, so not all of it need apply to this organism.

[Reactions]
Benzoyl phosphate => Benzoate. Benzoyl phosphate + H2O <=> Benzoate + Orthophosphate (R01421, EC 3.6.1.7). Catalysed by acylphosphatase: ECNIH3_07745.
4-Hydroxyphenylglyoxylate => 4-Hydroxybenzaldehyde. 4-Hydroxyphenylglyoxylate <=> 4-Hydroxybenzaldehyde + CO2 (R02672, EC 4.1.1.7). Catalysed by benzoylformate decarboxylase: ECNIH3_05700.
alpha-Oxo-benzeneacetic acid => Benzaldehyde. alpha-Oxo-benzeneacetic acid <=> Benzaldehyde + CO2 (R01764, EC 4.1.1.7). Catalysed by benzoylformate decarboxylase: ECNIH3_05700.
Phenol => 4-Hydroxybenzoate. 4-Hydroxybenzoate <=> Phenol + CO2 (R01238, EC 4.1.1.61). Catalysed by vanillate/4-hydroxybenzoate decarboxylase subunit C: ECNIH3_16955.
Benzamide => Benzoate. Benzamide + H2O <=> Benzoate + Ammonia (R05590, EC 3.5.1.4). Catalysed by amidase: ECNIH3_13360.

The pathway described above: Aminobenzoate degradation - Enterobacter hormaechei subsp. hoffmannii ECNIH3
KEGG pathway ecla00627
Class: Metabolism > Xenobiotics biodegradation and metabolism
